Path2Models BMID000000142724: Glyoxylate and dicarboxylate metabolism
Organism: Riemerella anatipestifer (strain ATCC 11845 / DSM 15868 / JCM 9532 / NCTC 11014)
11 reactions and 11 genes.
The model assigns no subsystems; reactions are grouped by the KEGG pathway of their KEGG reaction, so a group may be only a fragment of its pathway. Arrows are two-way because the pipeline did not curate directions.

1. isocitrate hydro-lyase (cis-aconitate-forming), EC 4.2.1.3
   H2O + cis-aconitate(3-) ⇌ isocitrate(3-)  (intracellular)
   Genes: RA0C_2093

2. citrate hydro-lyase (cis-aconitate-forming), EC 4.2.1.3, 4.2.1.4
   H2O + cis-aconitate(3-) ⇌ citrate  (intracellular)
   Genes: RA0C_2093

3. acetyl-CoA:oxaloacetate C-acetyltransferase (thioester-hydrolysing), EC 2.3.3.1, 2.3.3.3, 4.1.3.7
   H2O + acetyl-CoA(4-) + oxaloacetate ⇌ H(+) + CoA + citrate  (intracellular)
   Genes: RA0C_1125

4. Acetyl-CoA:acetyl-CoA C-acetyltransferase, EC 2.3.1.16, 2.3.1.9
   CoA + acetoacetyl-CoA(4-) ⇌ 2 acetyl-CoA(4-)  (intracellular)
   Genes: RA0C_0930

5. L-Glutamate:ammonia ligase (ADP-forming), EC 6.3.1.2
   H(+) + L-glutamine zwitterion + ADP + phosphate ⇌ NH4(+) + ATP + L-glutamate  (intracellular)
   Genes: RA0C_1546

6. glycine synthase, EC 1.4.4.2, 1.8.1.4, 2.1.2.10
   glycine + (6S)-5,6,7,8-tetrahydrofolate + NAD(+) ⇌ NADH(2-) + CO(2) + NH4(+) + (6R)-5,10-methylenetetrahydrofolate  (intracellular)
   Genes: RA0C_1816 or RA0C_0369

7. 5,10-Methylenetetrahydrofolate:glycine hydroxymethyltransferase, EC 2.1.2.1
   (6R)-5,10-methylenetetrahydrofolate + H2O + glycine ⇌ L-serine + (6S)-5,6,7,8-tetrahydrofolate  (intracellular)
   Genes: RA0C_1000 or RA0C_0369

8. L-Serine:glyoxylate aminotransferase, EC 2.6.1.45
   L-serine + glyoxylate ⇌ glycine + 3-hydroxypyruvate  (intracellular)
   Genes: RA0C_1000

9. (S)-malate:NAD+ oxidoreductase, EC 1.1.1.299, 1.1.1.37, 1.1.1.38
   H(+) + NADH(2-) + oxaloacetate ⇌ NAD(+) + (S)-malate  (intracellular)
   Genes: RA0C_0863

10. (3R)-3-Hydroxybutanoyl-CoA hydro-lyase, EC 1.1.1.36, 4.2.1.55
   H2O + crotonoyl-CoA(4-) ⇌ (R)-3-hydroxybutanoyl-CoA(4-)  (intracellular)
   Genes: RA0C_1702

11. hydrogen-peroxide:hydrogen-peroxide oxidoreductase, EC 1.11.1.21, 1.11.1.6
   2 H2O + dioxygen ⇌ 2 hydrogen peroxide  (intracellular)
   Genes: RA0C_0243 or RA0C_1704